One subsystem of GCA_030296915.1 (dienerlab/2026_strain_course), a genome-scale metabolic model of an organism or community that the file does not name: 28 reactions and 8 genes.

1. Ethanol:NAD+ oxidoreductase, EC 1.1.1.1
   NAD + Ethanol <-> H+ + NADH + Acetaldehyde  (cytosol)
   Genes: AP028031_1_2462

2. (2R,3S)-3-methylmalate:NAD+ oxidoreductase, EC 1.1.1.85
   NAD + D-erythro-3-Methylmalate -> CO2 + NADH + 2-Oxobutyrate  (cytosol)
   Genes: AP028031_1_1596

3. Glycerol:NAD+ oxidoreductase, EC 1.1.1.1
   NAD + Glycerol <-> H+ + NADH + D-Glyceraldehyde  (cytosol)
   Genes: AP028031_1_1129 or AP028031_1_1998 or AP028031_1_2462

4. acetyl-CoA:3-methyl-2-oxobutanoate C-acetyltransferase (thioester-hydrolysing, carboxymethyl-forming), EC 2.3.3.13
   H2O + Acetyl-CoA + 3-Methyl-2-oxobutanoate -> H+ + CoA + 2-Isopropylmalate  (cytosol)
   Genes: AP028031_1_790

5. 2-Isopropylmalate hydro-lyase, EC 4.2.1.33
   2-Isopropylmalate <-> H2O + 2-Isopropylmaleate  (cytosol)
   Genes: (AP028031_1_749 or AP028031_1_751) and AP028031_1_750

6. 3-Isopropylmalate hydro-lyase, EC 4.2.1.33
   3-Isopropylmalate <-> H2O + 2-Isopropylmaleate  (cytosol)
   Genes: (AP028031_1_749 or AP028031_1_751) and AP028031_1_750

7. 3-isopropylmalate dehydratase, EC 4.2.1.33
   2-Isopropylmalate <-> 3-Isopropylmalate  (cytosol)
   Genes: (AP028031_1_749 or AP028031_1_751) and AP028031_1_750

8. 3-Isopropylmalate:NAD+ oxidoreductase, EC 1.1.1.85
   NAD + 3-Isopropylmalate <-> H+ + NADH + 2-isopropyl-3-oxosuccinate  (cytosol)
   Genes: AP028031_1_1596

9. 2-Oxo-4-methyl-3-carboxypentanoate decarboxylation, EC 1.1.1.85
   H+ + 2-isopropyl-3-oxosuccinate -> CO2 + 4MOP  (cytosol)

10. 4-Methyl-2-oxopentanoate decarboxylase, EC 4.1.1.72
   H+ + 4MOP -> CO2 + 3-Methylbutanal  (cytosol)

11. 3-Methylbutanol:NAD(P) oxidoreductase, EC 1.1.1.1
   NAD + Isoamyl alcohol <-> H+ + NADH + 3-Methylbutanal  (cytosol)
   Genes: AP028031_1_2462

12. 3-isopropylmalate dehydrogenase, EC 1.1.1.85
   NAD + 3-Isopropylmalate -> CO2 + NADH + 4MOP  (cytosol)
   Genes: AP028031_1_1596

13. Retinol:NAD+ oxidoreductase, EC 1.1.1.1
   NAD + Retinol <-> H+ + NADH + Retinal  (cytosol)
   Genes: AP028031_1_2462

14. (R)-Mevalonate:NAD+ oxidoreductase, EC 1.1.1.1
   NADH + Mevaldate -> NAD + Mevalonic acid  (cytosol)
   Genes: AP028031_1_2462

15. Propane-1,3-diol:NAD+ 1-oxidoreductase, EC 1.1.1.1
   H+ + NADH + Propanal <-> NAD + Optal  (cytosol)
   Genes: AP028031_1_2462

16. Phenylethylalcohol:NAD+ oxidoreductase, EC 1.1.1.1
   NAD + 2-phenylethanol <-> H+ + NADH + alpha-Tolualdehyde  (cytosol)
   Genes: AP028031_1_2462

17. (3S)-3-Methyl-2-oxopentanoate carboxy-lyase, EC 4.1.1.72
   H+ + 3MOP -> CO2 + 2-Methylbutanal  (cytosol)

18. 4-Hydroxyphenylethanol:NAD+ oxidoreductase, EC 1.1.1.1
   NAD + Tyrosol <-> H+ + NADH + 4-Hydroxyphenylacetaldehyde  (cytosol)
   Genes: AP028031_1_2462

19. rxn03282, EC 1.1.1.1
   NAD + 5beta-Cholestane-3alpha,7alpha,26-triol <-> H+ + NADH + 3alpha,7alpha-Dihydroxy-5beta-cholestan-26-al  (cytosol)
   Genes: AP028031_1_2462

20. 3,4-Dihydroxyphenylethyleneglycol:NAD+ oxidoreductase, EC 1.1.1.1
   NAD + 3,4-Dihydroxyphenylethyleneglycol <-> H+ + NADH + 3,4-Dihydroxymandelaldehyde  (cytosol)
   Genes: AP028031_1_2462

21. 1-hydroxymethylnaphthalene:NAD+ oxidoreductase, EC 1.1.1.1
   NAD + 1-Naphthalenemethanol <-> H+ + NADH + 1-Naphthaldehyde  (cytosol)
   Genes: AP028031_1_2462

22. (2-naphthyl)methanol:NAD+ oxidoreductase, EC 1.1.1.1
   NAD + (2-Naphthyl)methanol <-> H+ + NADH + 2-Naphthaldehyde  (cytosol)
   Genes: AP028031_1_2462

23. Trichloroethanol:NAD+ oxidoreductase, EC 1.1.1.1
   H+ + NADH + Chloral hydrate -> H2O + NAD + Trichloroethanol  (cytosol)
   Genes: AP028031_1_2462

24. alcophosphamide:NAD+ oxidoreductase, EC 1.1.1.1
   H+ + NADH + Aldophosphamide <-> NAD + Alcophosphamide  (cytosol)
   Genes: AP028031_1_2462

25. 2-phenyl-1,3-propanediol monocarbamate:NAD+ oxidoreductase, EC 1.1.1.1
   NAD + 2-Phenyl-1,3-propanediol monocarbamate <-> H+ + NADH + 3-Carbamoyl-2-phenylpropionaldehyde  (cytosol)
   Genes: AP028031_1_2462

26. 4-hydroxy-5-phenyltetrahydro-1,3-oxazin-2-one:NAD+ oxidoreductase, EC 1.1.1.1
   NAD + 4-Hydroxy-5-phenyltetrahydro-1,3-oxazin-2-one <-> H+ + NADH + 5-Phenyl-1,3-oxazinane-2,4-dione  (cytosol)
   Genes: AP028031_1_2462

27. trans-3-Chloro-2-propene-1-ol:NAD+ oxidoreductase, EC 1.1.1.1
   NAD + trans-3-Chloro-2-propene-1-ol <-> H+ + NADH + 3-Chloroallyl aldehyde  (cytosol)
   Genes: AP028031_1_2462

28. cis-3-Chloro-2-propene-1-ol:NAD+ oxidoreductase, EC 1.1.1.1
   NAD + cis-3-Chloro-2-propene-1-ol <-> H+ + NADH + cis-3-Chloroallyl aldehyde  (cytosol)
   Genes: AP028031_1_2462

Subsystem: 3-methylbutanol biosynthesis (engineered)